Aromatic Compounds Degradation, Nicotinic acid pathway in an organism or community that the file does not name
Subsystem of SRR9220337.asm1 (Gibbons-Lab/2021_microbiome_course_data), a genome-scale metabolic model of an organism or community that the file does not name. It holds 6 reactions and 1 gene.
The model file names no subsystems; reactions are grouped by the subsystem or pathway that their identifiers have in BiGG, VMH, KEGG or MetaCyc, so a group may be only a fragment of its pathway.

- Nicotinate + 0.5 O2 => 6-Hydroxynicotinate in the cytosol. Nicotinic acid 6 Hydroxylase, encoded by k141_687_5.
- 6-Hydroxynicotinate + 2 H+ + NADH + O2 => CO2 + 2,5-Dihydroxypyridine + H2O + NAD+ in the cytosol. 6 hydroxynicotinic acid monooxygenase (EC 1.14.13.114), no gene assigned.
- 2,5-Dihydroxypyridine + O2 => H+ + N-Formyl maleamic acid in the cytosol. 2 5 dihydroxypyridine dioxygenase (EC 1.13.11.9), no gene assigned.
- H2O + N-Formyl maleamic acid => Formate + H+ + Maleamate in the cytosol. N Formyl maleate deformylase (EC 3.5.1.106), no gene assigned.
- H2O + Maleamate => Maleate + Ammonium in the cytosol. Pyrazinamidase (EC 3.5.1.107), no gene assigned.
- Maleate <=> Fumarate in the cytosol. Maleate cis trans isomerase (EC 5.2.1.1), no gene assigned.